One subsystem of KBase model GCF_000961095.1, a genome-scale metabolic model of Paenibacillus beijingensis: 20 reactions and 24 genes.
The model file names no subsystems; reactions are grouped by the subsystem or pathway that their identifiers have in BiGG, VMH, KEGG or MetaCyc, so a group may be only a fragment of its pathway.

reaction | equation | compartment | EC | gene rule | PMID
beta-D-Glucose:NAD+ 1-oxoreductase | NAD + beta-D-Glucose <=> NADH + H+ + Gluconolactone | cytosol | 1.1.1.118, 1.1.1.47 | VN24_RS02475 | -
beta-D-Glucose:NADP+ 1-oxoreductase | NADP + beta-D-Glucose <=> NADPH + H+ + Gluconolactone | cytosol | 1.1.1.119, 1.1.1.47 | VN24_RS02475 | -
D-Glucono-1,5-lactone lactonohydrolase | H2O + Gluconolactone => H+ + GLCN | cytosol | 3.1.1.17 | VN24_RS16810 | -
ATP:D-Gluconate 6-phosphotransferase | ATP + GLCN <=> ADP + H+ + 6-Phospho-D-gluconate | cytosol | 2.7.1.12 | VN24_RS05310 and VN24_RS06080 | -
6-Phospho-D-gluconate:NADP+ 2-oxidoreductase (decarboxylating) | NADP + 6-Phospho-D-gluconate => NADPH + CO2 + D-Ribulose5-phosphate | cytosol | 1.1.1.351, 1.1.1.44 | VN24_RS04685 and VN24_RS19885 | -
D-ribose-5-phosphate aldose-ketose-isomerase | ribose-5-phosphate <=> D-Ribulose5-phosphate | cytosol | 5.3.1.6 | VN24_RS08565 or VN24_RS08320 | -
D-Ribulose-5-phosphate 3-epimerase | D-Ribulose5-phosphate <=> D-Xylulose5-phosphate | cytosol | 5.1.3.1 | VN24_RS20165 | -
Sedoheptulose-7-phosphate:D-glyceraldehyde-3-phosphate glycolaldehyde transferase | Glyceraldehyde3-phosphate + Sedoheptulose7-phosphate <=> ribose-5-phosphate + D-Xylulose5-phosphate | cytosol | 2.2.1.1 | VN24_RS04680 and VN24_RS02865 | -
ATP:D-ribose 5-phosphotransferase | ATP + D-Ribose <=> ADP + H+ + ribose-5-phosphate | cytosol | 2.7.1.15 | VN24_RS14030 | -
ATP:D-ribose-5-phosphate diphosphotransferase | ATP + ribose-5-phosphate <=> AMP + H+ + PRPP | cytosol | 2.7.6.1 | VN24_RS11120 | -
D-Ribose 1,5-phosphomutase | Ribose 1-phosphate <=> ribose-5-phosphate | cytosol | 5.4.2.2, 5.4.2.7 | VN24_RS25100 | -
D-arabino-hex-3-ulose-6-phosphate formaldehyde-lyase (D-ribulose-5-phosphate-forming) | Formaldehyde + D-Ribulose5-phosphate <=> D-arabino-6-Phospho-hex-3-ulose | cytosol | 4.1.2.43 | VN24_RS01055 | -
ATP:2-dehydro-3-deoxy-D-gluconate 6-phosphotransferase | ATP + 2-keto-3-deoxygluconate <=> ADP + H+ + 2-Keto-3-deoxy-6-phosphogluconate | cytosol | 2.7.1.178, 2.7.1.45 | VN24_RS25720 | -
2-dehydro-3-deoxy-D-gluconate-6-phosphate D-glyceraldehyde-3-phosphate-lyase | 2-Keto-3-deoxy-6-phosphogluconate <=> Pyruvate + Glyceraldehyde3-phosphate | cytosol | 4.1.2.-, 4.1.2.14 | VN24_RS25725 and VN24_RS04500 | -
sedoheptulose-7-phosphate:D-glyceraldehyde-3-phosphate glyceronetransferase | Glyceraldehyde3-phosphate + Sedoheptulose7-phosphate <=> D-fructose-6-phosphate + D-Erythrose4-phosphate | cytosol | 2.2.1.2 | VN24_RS02940 | -
2-deoxy-D-ribose-5-phosphate acetaldehyde-lyase (D-glyceraldehyde-3-phosphate-forming) | deoxyribose-5-phosphate <=> Acetaldehyde + Glyceraldehyde3-phosphate | cytosol | 4.1.2.4 | VN24_RS18160 | -
2-Deoxy-D-ribose 1-phosphate 1,5-phosphomutase | deoxyribose-1-phosphate <=> deoxyribose-5-phosphate | cytosol | 5.4.2.7 | VN24_RS25100 | -
Deoxyribokinase | ADP + H+ + deoxyribose-5-phosphate <=> ATP + Thyminose | cytosol | 2.7.1.15 | VN24_RS14030 | -
beta-D-Glucose-6-phosphate:NADP+ 1-oxoreductase | NADP + beta-D-Glucose 6-phosphate <=> NADPH + H+ + 6-phospho-D-glucono-1-5-lactone | cytosol | 1.1.1.49 | VN24_RS03155 and VN24_RS04675 | -
6-Phospho-D-glucono-1,5-lactone lactonohydrolase | H2O + 6-phospho-D-glucono-1-5-lactone => H+ + 6-Phospho-D-gluconate | cytosol | 3.1.1.31 | VN24_RS04615 and VN24_RS21740 | -

Genes: VN24_RS02475, VN24_RS25725, VN24_RS04500, VN24_RS08565, VN24_RS08320, VN24_RS14030, VN24_RS25720, VN24_RS20165, VN24_RS01055, VN24_RS04615, VN24_RS21740, VN24_RS02940, VN24_RS25100, VN24_RS18160, VN24_RS11120, VN24_RS04685, VN24_RS19885, VN24_RS04680, VN24_RS02865, VN24_RS05310, VN24_RS06080, VN24_RS03155, VN24_RS04675, VN24_RS16810

Subsystem: Pentose phosphate pathway